One subsystem of Gut microbiome atlas model msp_0585, a genome-scale metabolic model of Methanobrevibacter smithii 1 (metagenomic species pangenome msp_0585): 13 reactions.
The model file names no subsystems; reactions are grouped by the subsystem or pathway that their identifiers have in BiGG, VMH, KEGG or MetaCyc, so a group may be only a fragment of its pathway.

1. rxn00735, EC 1.1.1.85
   NADH + CO2 + 2-Oxobutyrate <-> NAD + D-erythro-3-Methylmalate  (cytosol)

2. rxn02751
   H2O + Citraconate <-> D-erythro-3-Methylmalate  (cytosol)

3. 3-Carboxy-3-hydroxy-4-methylpentanoate 3-methyl-2-oxobutanoate-lyase, EC 2.3.3.13, 4.1.3.12
   H2O + Acetyl-CoA + 3-Methyl-2-oxobutanoate -> CoA + H+ + 2-Isopropylmalate  (cytosol)

4. 2-Isopropylmalate hydro-lyase, EC 4.2.1.33
   2-Isopropylmalate <-> H2O + 2-Isopropylmaleate  (cytosol)

5. 3-Isopropylmalate hydro-lyase, EC 4.2.1.33
   3-Isopropylmalate <-> H2O + 2-Isopropylmaleate  (cytosol)

6. 3-Isopropylmalate:NAD+ oxidoreductase, EC 1.1.1.85
   NAD + 3-Isopropylmalate <-> NADH + H+ + 2-isopropyl-3-oxosuccinate  (cytosol)

7. (R)-2,3-Dihydroxy-3-methylbutanoate:NADP+ oxidoreductase, EC 1.1.1.86
   NADPH + H+ + 2-Oxo-3-hydroxyisovalerate -> NADP + 2,3-Dihydroxy-isovalerate  (cytosol)

8. rxn05109, EC 2.3.3.-, 2.3.1.182
   H2O + Pyruvate + Acetyl-CoA -> CoA + H+ + D-Citramalate  (cytosol)

9. (R)-2-Methylmalate hydro-lyase, EC 4.2.1.35
   D-Citramalate <-> H2O + Citraconate  (cytosol)

10. 2-aceto-2-hydroxybutanoate synthase, EC 4.1.3.18
   Pyruvate + H+ + 2-Oxobutyrate -> CO2 + 2-Aceto-2-hydroxybutanoate  (cytosol)

11. (S)-2-Aceto-2-hydroxybutanoate:NADP+ oxidoreductase (isomerizing), EC 1.1.1.86, 5.4.99.3
   2-Aceto-2-hydroxybutanoate <-> (R)-3-Hydroxy-3-methyl-2-oxopentanoate  (cytosol)

12. (R)-2,3-Dihydroxy-3-methylpentanoate:NADP+ oxidoreductase, EC 1.1.1.86
   NADPH + H+ + (R)-3-Hydroxy-3-methyl-2-oxopentanoate -> NADP + 2,3-Dihydroxy-3-methylvalerate  (cytosol)

13. (R)-2,3-Dihydroxy-3-methylpentanoate hydro-lyase, EC 4.2.1.9
   2,3-Dihydroxy-3-methylvalerate -> H2O + 3MOP  (cytosol)

Subsystem: Valine, leucine and isoleucine biosynthesis